Cofactor and Prosthetic Group Biosynthesis in an organism or community that the file does not name
Subsystem of iHN637_CO (FrekMown/chemocobra), a genome-scale metabolic model of an organism or community that the file does not name. It holds 71 reactions and 62 genes.
The model file names no subsystems; reactions are grouped by the subsystem or pathway that their identifiers have in BiGG, VMH, KEGG or MetaCyc, so a group may be only a fragment of its pathway.

1. 4-Hydroxy-L-threonine synthase, EC 4.2.3, 4.2.3.1
   H2O + O-Phospho-4-hydroxy-L-threonine → 4-Hydroxy-L-threonine + Phosphate  (cytosol)
   Genes: CLJU_RS19875 or CLJU_RS16355

2. Acyl-carrier protein synthase, EC 2.7.8.7
   Apoprotein + CoA → Acyl carrier protein + H+ + Adenosine 3',5'-bisphosphate  (cytosol)
   Genes: CLJU_RS01470

3. 4-amino-4-deoxychorismate synthase, EC 2.6.1.85
   Chorismate + L-Glutamine → 4-amino-4-deoxychorismate + L-Glutamate  (cytosol)
   Genes: CLJU_RS17720 and CLJU_RS17715

4. 4-aminobenzoate synthase, EC 4.1.3.38
   4-amino-4-deoxychorismate → 4-Aminobenzoate + H+ + Pyruvate  (cytosol)
   Genes: CLJU_RS17710

5. Dihydropteroate synthase, EC 2.5.1.15
   4-Aminobenzoate + 6-hydroxymethyl-dihydropterin pyrophosphate → Dihydropteroate + Diphosphate  (cytosol)
   Genes: CLJU_RS03115

6. Dihydrofolate synthase, EC 6.3.2.12, 6.3.2.17
   ATP + Dihydropteroate + L-Glutamate → ADP + 7,8-Dihydrofolate + H+ + Phosphate  (cytosol)
   Genes: CLJU_RS17100

7. Dihydrofolate reductase, EC 1.5.1.3
   7,8-Dihydrofolate + H+ + NADPH ⇌ NADP+ + 5,6,7,8-Tetrahydrofolate  (cytosol)
   Genes: CLJU_RS12050

8. 1-deoxy-D-xylulose 5-phosphate synthase, EC 2.2.1.7
   Glyceraldehyde 3-phosphate + H+ + Pyruvate → CO2 + 1-deoxy-D-xylulose 5-phosphate  (cytosol)
   Genes: CLJU_RS05470

9. 1-deoxy-D-xylulose reductoisomerase, EC 1.1.1.267
   1-deoxy-D-xylulose 5-phosphate + H+ + NADPH → 2-C-methyl-D-erythritol 4-phosphate + NADP+  (cytosol)
   Genes: CLJU_RS06420

10. 2-C-methyl-D-erythritol 4-phosphate cytidylyltransferase, EC 2.7.7.60
   2-C-methyl-D-erythritol 4-phosphate + CTP + H+ → 4-(cytidine 5'-diphospho)-2-C-methyl-D-erythritol + Diphosphate  (cytosol)
   Genes: CLJU_RS20335

11. 4-(cytidine 5'-diphospho)-2-C-methyl-D-erythritol kinase, EC 2.7.1.148
   4-(cytidine 5'-diphospho)-2-C-methyl-D-erythritol + ATP → 2-phospho-4-(cytidine 5'-diphospho)-2-C-methyl-D-erythritol + ADP + H+  (cytosol)
   Genes: CLJU_RS01030

12. 2-C-methyl-D-erythritol 2,4-cyclodiphosphate synthase, EC 4.6.1.12
   2-phospho-4-(cytidine 5'-diphospho)-2-C-methyl-D-erythritol → 2-C-methyl-D-erythritol 2,4-cyclodiphosphate + CMP  (cytosol)
   Genes: CLJU_RS00770

13. 2C-methyl-D-erythritol 2,4 cyclodiphosphate dehydratase
   2-C-methyl-D-erythritol 2,4-cyclodiphosphate + NADH → 1-hydroxy-2-methyl-2-(E)-butenyl 4-diphosphate + H2O + NAD+  (cytosol)
   Genes: CLJU_RS06430

14. 1-hydroxy-2-methyl-2-(E)-butenyl 4-diphosphate reductase (dmpp), EC 1.17.1.2
   1-hydroxy-2-methyl-2-(E)-butenyl 4-diphosphate + H+ + NADH → Dimethylallyl diphosphate + H2O + NAD+  (cytosol)
   Genes: CLJU_RS10465

15. Dimethylallyltranstransferase, EC 2.5.1.1
   Dimethylallyl diphosphate + Isopentenyl diphosphate → Geranyl diphosphate + Diphosphate  (cytosol)
   Genes: CLJU_RS05465

16. Geranyltranstransferase, EC 2.5.1.10
   Geranyl diphosphate + Isopentenyl diphosphate → Farnesyl diphosphate + Diphosphate  (cytosol)
   Genes: CLJU_RS05465

17. Octaprenyl pyrophosphate synthase, EC 2.5.1.90
   Farnesyl diphosphate + 5 Isopentenyl diphosphate → All-trans-Octaprenyl diphosphate + 5 Diphosphate  (cytosol)
   Genes: CLJU_RS19850

18. 1,4-dihydroxy-2-naphthoate octaprenyltransferase, EC 2.5.1.74
   1,4-Dihydroxy-2-naphthoate + H+ + All-trans-Octaprenyl diphosphate → 2-Demethylmenaquinol 8 + CO2 + Diphosphate  (cytosol)
   Genes: CLJU_RS19835

19. S-adenosylmethione:2-demthylmenaquinole methyltransferase (menaquinone 8), EC 2.1.1.163
   2-Demethylmenaquinol 8 + S-Adenosyl-L-methionine → S-Adenosyl-L-homocysteine + H+ + Menaquinol 8  (cytosol)
   Genes: CLJU_RS19845

20. Undecaprenyl diphosphate synthase, EC 2.5.1, 2.5.1.31, 2.5.1.
   Farnesyl diphosphate + 8 Isopentenyl diphosphate → 8 Diphosphate + Undecaprenyl diphosphate  (cytosol)
   Genes: CLJU_RS06410 or CLJU_RS17465

21. 1-hydroxy-2-methyl-2-(E)-butenyl 4-diphosphate reductase (ipdp), EC 1.17.1.2
   1-hydroxy-2-methyl-2-(E)-butenyl 4-diphosphate + H+ + NADH → H2O + Isopentenyl diphosphate + NAD+  (cytosol)
   Genes: CLJU_RS10465

22. Glutamyl-tRNA synthetase, EC 6.1.1, 6.1.1.17, 6.1.1.24
   ATP + L-Glutamate + TRNA (Glu) → AMP + L-Glutamyl-tRNA(Glu) + Diphosphate  (cytosol)
   Genes: CLJU_RS06575

23. Glutamyl-tRNA reductase, EC 1.2.1.70
   L-Glutamyl-tRNA(Glu) + H+ + NADPH → L-Glutamate 1-semialdehyde + NADP+ + TRNA (Glu)  (cytosol)
   Genes: CLJU_RS02190

24. Glutamate-1-semialdehyde aminotransferase, EC 5.4.3.8
   L-Glutamate 1-semialdehyde ⇌ 5-Amino-4-oxopentanoate  (cytosol)
   Genes: CLJU_RS02195

25. Porphobilinogen synthase, EC 4.2.1.24
   2 5-Amino-4-oxopentanoate → 2 H2O + H+ + Porphobilinogen  (cytosol)
   Genes: CLJU_RS15750

26. Hydroxymethylbilane synthase, EC 2.5.1.61, 4.3.1.8
   H2O + 4 Porphobilinogen → Hydroxymethylbilane + 4 Ammonium  (cytosol)
   Genes: CLJU_RS15760

27. Uroporphyrinogen-III synthase, EC 4.2.1.75
   Hydroxymethylbilane → H2O + Uroporphyrinogen III  (cytosol)
   Genes: CLJU_RS15755

28. Uroporphyrinogen methyltransferase, EC 2.1.1.107
   2 S-Adenosyl-L-methionine + Uroporphyrinogen III → 2 S-Adenosyl-L-homocysteine + Dihydrosirohydrochlorin + H+  (cytosol)
   Genes: CLJU_RS15755

29. Sirohydrochlorin dehydrogenase (NAD), EC 1.3.1.76
   Dihydrosirohydrochlorin + NAD+ → H+ + NADH + Sirohydrochlorin  (cytosol)
   Genes: CLJU_RS15765

30. Sirohydrochlorin ferrochelatase, EC 4.99.1.4
   Fe2+ + Sirohydrochlorin → 3 H+ + Siroheme  (cytosol)
   Genes: CLJU_RS15765

31. Adenosylcobyric acid synthase (glutamine-hydrolysing), EC 6.3.5.10
   Adenosyl cobyrinate diamide + 4 ATP + 4 L-Glutamine + 4 H2O → Adenosyl-cobyric acid + 4 ADP + 4 L-Glutamate + 4 H+ + 4 Phosphate  (cytosol)
   Genes: CLJU_RS15780

32. 5-amino-6-(5-phosphoribosylamino)uracil reductase, EC 1.1.1.193
   5-Amino-6-(5'-phosphoribosylamino)uracil + H+ + NADPH → 5-Amino-6-(5'-phosphoribitylamino)uracil + NADP+  (cytosol)
   Genes: CLJU_RS10840

33. Aspartate 1-decarboxylase, EC 4.1.1.11, 4.1.1.15
   L-Aspartate + H+ → Beta-Alanine + CO2  (cytosol)

34. Pantothenate synthase, EC 6.3.2.1
   Beta-Alanine + ATP + (R)-Pantoate → AMP + H+ + (R)-Pantothenate + Diphosphate  (cytosol)

35. Pantothenate kinase, EC 2.7.1.33
   ATP + (R)-Pantothenate → D-4'-Phosphopantothenate + ADP + H+  (cytosol)
   Genes: CLJU_RS20455

36. Phosphopantothenate-cysteine ligase, EC 6.3.2.5
   D-4'-Phosphopantothenate + CTP + L-Cysteine → N-((R)-4-Phosphopantothenoyl)-L-cysteine + CMP + H+ + Diphosphate  (cytosol)
   Genes: CLJU_RS06155

37. Phosphopantothenoylcysteine decarboxylase, EC 4.1.1.36
   N-((R)-4-Phosphopantothenoyl)-L-cysteine + H+ → CO2 + Pantetheine 4'-phosphate  (cytosol)
   Genes: CLJU_RS06155

38. Pantetheine-phosphate adenylyltransferase, EC 2.7.7.3
   ATP + H+ + Pantetheine 4'-phosphate → Dephospho-CoA + Diphosphate  (cytosol)
   Genes: coaD

39. Dephospho-CoA kinase, EC 2.7.1.24
   ATP + Dephospho-CoA → ADP + CoA + H+  (cytosol)
   Genes: CLJU_RS16560

40. Cobinamide adenyltransferase, EC 2.5.1.17
   ATP + Cobinamide + H+ ⇌ Adenosyl cobinamide + Inorganic triphosphate  (cytosol)
   Genes: CLJU_RS15680

41. Adenosyl cobinamide kinase, EC 2.7.1.156
   Adenosyl cobinamide + ATP → Adenosyl cobinamide phosphate + ADP + H+  (cytosol)
   Genes: CLJU_RS17490

42. Adenosyl cobinamide phosphate guanyltransferase, EC 2.7.7.62
   Adenosyl cobinamide phosphate + GTP + H+ → Adenosine-GDP-cobinamide + Diphosphate  (cytosol)
   Genes: CLJU_RS17490

43. Adenosylcobalamin 5'-phosphate synthase, EC 2.7.8.26
   Adenosine-GDP-cobinamide + N1-(alpha-D-ribosyl)-5,6-dimethylbenzimidazole → Adenosylcobalamin + GMP + H+  (cytosol)
   Genes: CLJU_RS17495

44. Cob(I)alamin adenosyltransferase, EC 2.5.1.17
   ATP + Cob(I)alamin + H+ ⇌ Adenosylcobalamin + Inorganic triphosphate  (cytosol)
   Genes: CLJU_RS15680

45. Precorrin-2 C20-methyltransferase, EC 2.1.1.151
   S-Adenosyl-L-methionine + Cobalt-precorrin-2 → S-Adenosyl-L-homocysteine + Cobalt-precorrin 3 + H+  (cytosol)
   Genes: CLJU_RS15715

46. Precorrin-3B C17-methyltransferase, EC 2.1.1.131
   S-Adenosyl-L-methionine + Cobalt-precorrin 3 → S-Adenosyl-L-homocysteine + Cobalt-precorrin 4  (cytosol)
   Genes: CLJU_RS15700

47. Precorrin-6A reductase, EC 1.3.1.54
   Cobalt-precorrin 6 + H+ + NADPH → Cobalt-dihydro-precorrin 6 + NADP+  (cytosol)
   Genes: CLJU_RS15690

48. 3,4-Dihydroxy-2-butanone-4-phosphate synthase, EC 4.1.99.12
   D-Ribulose 5-phosphate → 3,4-dihydroxy-2-butanone 4-phosphate + Formate + H+  (cytosol)
   Genes: CLJU_RS10830

49. Riboflavin synthase, EC 2.5.1.78, 2.5.1.9
   4-(1-D-Ribitylamino)-5-aminouracil + 3,4-dihydroxy-2-butanone 4-phosphate → 6,7-Dimethyl-8-(1-D-ribityl)lumazine + 2 H2O + Phosphate  (cytosol)
   Genes: ribH

50. GTP cyclohydrolase I, EC 3.5.4.16
   GTP + H2O → 2-Amino-4-hydroxy-6-(erythro-1,2,3-trihydroxypropyl)dihydropteridine triphosphate + Formate + H+  (cytosol)
   Genes: CLJU_RS03120

51. GTP diphosphokinase, EC 2.7.6.5
   ATP + GTP → AMP + Guanosine 3'-diphosphate 5'-triphosphate + H+  (cytosol)
   Genes: CLJU_RS16615

52. Hydroxyethylthiazole kinase, EC 2.7.1.50
   4-Methyl-5-(2-hydroxyethyl)-thiazole + ATP → 4-Methyl-5-(2-phosphoethyl)-thiazole + ADP + H+  (cytosol)
   Genes: CLJU_RS17275 or CLJU_RS16290

53. Thiamine-phosphate diphosphorylase, EC 2.5.1.3
   2-Methyl-4-amino-5-hydroxymethylpyrimidine diphosphate + 4-Methyl-5-(2-phosphoethyl)-thiazole + H+ → Diphosphate + Thiamin monophosphate  (cytosol)
   Genes: CLJU_RS06600 or CLJU_RS16295

54. Thiamine-phosphate kinase, EC 2.7.4.16
   ATP + Thiamin monophosphate → ADP + Thiamine diphosphate  (cytosol)

55. Hydroxymethylpyrimidine kinase (ATP), EC 2.7.1.49
   4-Amino-5-hydroxymethyl-2-methylpyrimidine + ATP → 4-Amino-2-methyl-5-phosphomethylpyrimidine + ADP + H+  (cytosol)
   Genes: CLJU_RS16285

56. Phosphomethylpyrimidine kinase, EC 2.7.4.7
   4-Amino-2-methyl-5-phosphomethylpyrimidine + ATP → 2-Methyl-4-amino-5-hydroxymethylpyrimidine diphosphate + ADP  (cytosol)
   Genes: CLJU_RS16285

57. 3-methyl-2-oxobutanoate hydroxymethyltransferase, EC 2.1.2.11
   3-Methyl-2-oxobutanoate + H2O + 5,10-Methylenetetrahydrofolate → 2-Dehydropantoate + 5,6,7,8-Tetrahydrofolate  (cytosol)

58. 2-dehydropantoate 2-reductase, EC 1.1.1.169
   2-Dehydropantoate + H+ + NADPH → NADP+ + (R)-Pantoate  (cytosol)
   Genes: CLJU_RS08690

59. NAD kinase, EC 2.7.1.23
   ATP + NAD+ → ADP + H+ + NADP+  (cytosol)
   Genes: CLJU_RS05480

60. NAD synthase (nh3), EC 6.3.1.5, 6.3.5.1
   ATP + Deamino-NAD+ + Ammonium → AMP + H+ + NAD+ + Diphosphate  (cytosol)
   Genes: CLJU_RS03400

61. Nicotinamidase, EC 3.5.1.19
   H2O + Nicotinamide → Nicotinate + Ammonium  (cytosol)
   Genes: CLJU_RS11390

62. Pyridoxine kinase, EC 2.7.1.35
   ATP + Pyridoxine → ADP + H+ + Pyridoxine 5'-phosphate  (cytosol)

63. Pyridoxine 5'-phosphate oxidase (anaerboic
   NAD+ + Pyridoxine 5'-phosphate → H+ + NADH + Pyridoxal 5'-phosphate  (cytosol)

64. Quinolinate synthase, EC 2.5.1.72
   Dihydroxyacetone phosphate + Iminoaspartate → 2 H2O + Phosphate + Quinolinate  (cytosol)
   Genes: CLJU_RS12020

65. Nicotinate-nucleotide diphosphorylase (carboxylating), EC 2.4.2.19
   2 H+ + 5-Phospho-alpha-D-ribose 1-diphosphate + Quinolinate → CO2 + Nicotinate D-ribonucleotide + Diphosphate  (cytosol)
   Genes: CLJU_RS12010 or CLJU_RS18750

66. Nicotinate-nucleotide dimethylbenzimidazole phosphoribosyltransferase, EC 2.4.2.21
   5,6-Dimethylbenzimidazole + Nicotinate D-ribonucleotide → N1-(5-Phospho-alpha-D-ribosyl)-5,6-dimethylbenzimidazole + H+ + Nicotinate  (cytosol)
   Genes: cobT

67. Alpha-ribazole 5-phosphate phosphatase, EC 3.1.3.73
   N1-(5-Phospho-alpha-D-ribosyl)-5,6-dimethylbenzimidazole + H2O → Phosphate + N1-(alpha-D-ribosyl)-5,6-dimethylbenzimidazole  (cytosol)
   Genes: CLJU_RS17500

68. Riboflavin kinase, EC 2.7.1.26
   ATP + Riboflavin → ADP + FMN + H+  (cytosol)
   Genes: CLJU_RS06475

69. FMN adenylyltransferase, EC 2.7.7.2
   ATP + FMN + H+ → FAD + Diphosphate  (cytosol)
   Genes: CLJU_RS06475

70. L threonine phosphate decarboxylase, EC 4.1.1.81
   H+ + L-Threonine O-3-phosphate → D-1-Aminopropan-2-ol O-phosphate + CO2  (cytosol)
   Genes: CLJU_RS15770

71. Thiamine kinase, EC 2.7.1.89
   ATP + Thiamin → ADP + H+ + Thiamin monophosphate  (cytosol)
   Genes: CLJU_RS00680